Polyketide sugar unit biosynthesis in Ornithobacterium rhinotracheale (strain ATCC 51463 / DSM 15997 / CCUG 23171 / LMG 9086)
Subsystem of Path2Models BMID000000142819, a genome-scale metabolic model of Ornithobacterium rhinotracheale (strain ATCC 51463 / DSM 15997 / CCUG 23171 / LMG 9086). It holds 4 reactions and 4 genes.
The model assigns no subsystems; reactions are grouped by the KEGG pathway of their KEGG reaction, so a group may be only a fragment of its pathway. Arrows are two-way because the pipeline did not curate directions.

1. dTDP-6-deoxy-L-talose:NADP+ 4-oxidoreductase (MNXR19172_i), EC 1.1.1.133, 1.1.1.134
   H(+) + dTDP-4-dehydro-6-deoxy-L-mannose(2-) + NADPH <-> NADP(+) + dTDP-6-deoxy-beta-L-mannose  (intracellular)
   Genes: rfbD [Ornrh_1680]

2. dTDP-4-dehydro-6-deoxy-D-glucose 3,5-epimerase (MNXR20325_i), EC 5.1.3.13
   dTDP-4-dehydro-6-deoxy-L-mannose(2-) <-> dTDP-4-dehydro-6-deoxy-alpha-D-glucose  (intracellular)
   Genes: rfbC [Ornrh_0884]

3. dTDPglucose 4,6-hydro-lyase (MNXR5009_i), EC 4.2.1.46
   H2O + dTDP-4-dehydro-6-deoxy-alpha-D-glucose <-> dTDP-alpha-D-glucose  (intracellular)
   Genes: rfbB [Ornrh_0883]

4. dTTP:alpha-D-glucose-1-phosphate thymidylyltransferase (MNXR31449_i), EC 2.7.7.24, 2.7.7.33
   H(+) + diphosphate(3-) + dTDP-alpha-D-glucose <-> H(+) + dTTP(3-) + alpha-D-glucose 1-phosphate(2-)  (intracellular)
   Genes: rfbA [Ornrh_0885]

Genes: rfbD, rfbC, rfbB, rfbA